Beta oxidation of even-chain fatty acids (mitochondrial) in Homo sapiens
Subsystem of blankName (saracardoso/Metabolic_Models), a genome-scale metabolic model of Homo sapiens. It holds 59 reactions and 13 genes.

reaction | equation | compartment | EC | gene rule | PMID
MAR03107 | docosanoyl-CoA + FAD -> (2E)-docosenoyl-CoA + FADH2 | mitochondria | 1.3.8.7, 1.3.8.8, 1.3.8.9, 1.3.99.- | ACADVL or ACADL or ACADM or ACAD9 | -
MAR03108 | (2E)-docosenoyl-CoA + H2O -> 3-hydroxydocosanoyl-CoA | mitochondria | 4.2.1.17 | HADHA and EHHADH and ECHS1 | -
MAR03109 | 3-hydroxydocosanoyl-CoA + NAD+ -> 3-oxodocosanoyl-CoA + H+ + NADH | mitochondria | 1.1.1.35, 1.1.1.211 | HSD17B10 and HADHA and HADH | -
MAR03110 | 3-oxodocosanoyl-CoA + CoA -> acetyl-CoA + eicosanoyl-CoA | mitochondria | 2.3.1.16, 1.1.1.211 | HADHA and HADHB and ACAA2 | -
MAR03111 | eicosanoyl-CoA + FAD -> (2E)-eicosenoyl-CoA + FADH2 | mitochondria | 1.3.8.7, 1.3.8.8, 1.3.8.9, 1.3.99.- | ACADVL or ACADL or ACADM or ACAD9 | -
MAR03112 | (2E)-eicosenoyl-CoA + H2O -> 3-hydroxyeicosanoyl-CoA | mitochondria | 4.2.1.17 | HADHA and EHHADH and ECHS1 | -
MAR03113 | 3-hydroxyeicosanoyl-CoA + NAD+ -> 3-oxoeicosanoyl-CoA + H+ + NADH | mitochondria | 1.1.1.35, 1.1.1.211 | HSD17B10 and HADHA and HADH | -
MAR03114 | 3-oxoeicosanoyl-CoA + CoA -> acetyl-CoA + stearoyl-CoA | mitochondria | 2.3.1.16, 1.1.1.211 | HADHA and HADHB and ACAA2 | -
MAR03115 | FAD + stearoyl-CoA -> (2E)-octadecenoyl-CoA + FADH2 | mitochondria | 1.3.8.7, 1.3.8.8, 1.3.8.9, 1.3.99.- | ACADVL or ACADL or ACADM or ACAD9 | - Closed in the default model.
MAR03116 | (2E)-octadecenoyl-CoA + H2O -> 3-hydroxyoctadecanoyl-CoA | mitochondria | 4.2.1.17 | HADHA and EHHADH and ECHS1 | -
MAR03117 | 3-hydroxyoctadecanoyl-CoA + NAD+ -> 3-oxooctadecanoyl-CoA + H+ + NADH | mitochondria | 1.1.1.35, 1.1.1.211 | HSD17B10 and HADHA and HADH | -
MAR03118 | 3-oxooctadecanoyl-CoA + CoA -> acetyl-CoA + palmitoyl-CoA | mitochondria | 2.3.1.16, 1.1.1.211 | HADHA and HADHB and ACAA2 | -
MAR03121 | FAD + palmitoyl-CoA -> (2E)-hexadecenoyl-CoA + FADH2 | mitochondria | 1.3.8.7, 1.3.8.8, 1.3.8.9, 1.3.99.- | ACADVL or ACADL or ACADM or ACAD9 | 13295225, 1540149 Closed in the default model.
MAR03122 | (2E)-hexadecenoyl-CoA + H2O -> (S)-3-hydroxyhexadecanoyl-CoA | mitochondria | 4.2.1.17 | HADHA and EHHADH and ECHS1 | 8012501, 8188243, 1550553
MAR03123 | (S)-3-hydroxyhexadecanoyl-CoA + NAD+ -> 3-oxopalmitoyl-CoA + H+ + NADH | mitochondria | 1.1.1.35, 1.1.1.211 | HSD17B10 and HADHA and HADH | 10231530, 10329704, 1550553, 1651711, 7150615, 8188243, 8687463, 9553139
MAR03125 | 3-oxopalmitoyl-CoA + CoA -> acetyl-CoA + myristoyl-CoA | mitochondria | 2.3.1.16, 1.1.1.211 | HADHA and HADHB and ACAA2 | 10706581, 1121274, 1679347, 3194209, 6378901, 8241273
MAR03128 | FAD + myristoyl-CoA -> (2E)-tetradecenoyl-CoA + FADH2 | mitochondria | 1.3.8.7, 1.3.8.8, 1.3.8.9, 1.3.99.- | ACADVL or ACADL or ACADM or ACAD9 | 13295225, 1540149
MAR03129 | (2E)-tetradecenoyl-CoA + H2O -> (S)-3-hydroxytetradecanoyl-CoA | mitochondria | 4.2.1.17 | HADHA and EHHADH and ECHS1 | 8012501, 8188243, 1550553
MAR03130 | (S)-3-hydroxytetradecanoyl-CoA + NAD+ -> 3-oxotetradecanoyl-CoA + H+ + NADH | mitochondria | 1.1.1.35, 1.1.1.211 | HSD17B10 and HADHA and HADH | 10231530, 10329704, 1550553, 1651711, 7150615, 8188243, 8687463, 9553139, 1550553
MAR03132 | 3-oxotetradecanoyl-CoA + CoA -> acetyl-CoA + lauroyl-CoA | mitochondria | 2.3.1.16, 1.1.1.211 | HADHA and HADHB and ACAA2 | 1121274, 1679347, 3194209, 6378901, 8241273, 1550553
MAR03135 | FAD + lauroyl-CoA -> (2E)-dodecenoyl-CoA + FADH2 | mitochondria | 1.3.8.7, 1.3.8.8, 1.3.8.9, 1.3.99.- | ACADVL or ACADL or ACADM or ACAD9 | 13295225, 1540149 Closed in the default model.
MAR03136 | (2E)-dodecenoyl-CoA + H2O -> (S)-3-hydroxydodecanoyl-CoA | mitochondria | 4.2.1.17 | HADHA and EHHADH and ECHS1 | 8012501, 8188243, 13295248
MAR03137 | (S)-3-hydroxydodecanoyl-CoA + NAD+ -> 3-oxododecanoyl-CoA + H+ + NADH | mitochondria | 1.1.1.35, 1.1.1.211 | HSD17B10 and HADHA and HADH | 10231530, 10329704, 1550553, 1651711, 7150615, 8188243, 8687463, 9553139, 8687463
MAR03139 | 3-oxododecanoyl-CoA + CoA -> acetyl-CoA + decanoyl-CoA | mitochondria | 2.3.1.16, 1.1.1.211 | HADHA and HADHB and ACAA2 | 1121274, 1679347, 3194209, 6378901, 8241273, 1550553
MAR03142 | decanoyl-CoA + FAD -> (2E)-decenoyl-CoA + FADH2 | mitochondria | 1.3.8.7, 1.3.99.- | ACADM or ACAD9 | 13295225, 3597357 Closed in the default model.
MAR03143 | (2E)-decenoyl-CoA + H2O -> (S)-hydroxydecanoyl-CoA | mitochondria | 4.2.1.17 | HADHA and EHHADH and ECHS1 | 8012501, 8188243, 13295248
MAR03144 | (S)-hydroxydecanoyl-CoA + NAD+ -> 3-oxodecanoyl-CoA + H+ + NADH | mitochondria | 1.1.1.35, 1.1.1.211 | HSD17B10 and HADHA and HADH | 10231530, 10329704, 1550553, 1651711, 7150615, 8188243, 8687463, 9553139, 8687463
MAR03146 | 3-oxodecanoyl-CoA + CoA -> acetyl-CoA + octanoyl-CoA | mitochondria | 2.3.1.16, 1.1.1.211 | HADHA and HADHB and ACAA2 | 1121274, 1679347, 3194209, 6378901, 8241273, 1550553
MAR03149 | FAD + octanoyl-CoA -> (2E)-octenoyl-CoA + FADH2 | mitochondria | 1.3.8.7, 1.3.99.- | ACADM or ACAD9 | 13295225, 3597357
MAR03150 | (2E)-octenoyl-CoA + H2O -> (S)-hydroxyoctanoyl-CoA | mitochondria | 4.2.1.17 | HADHA and EHHADH and ECHS1 | 8012501, 8188243, 13295248
MAR03151 | (S)-hydroxyoctanoyl-CoA + NAD+ -> 3-oxooctanoyl-CoA + H+ + NADH | mitochondria | 1.1.1.35, 1.1.1.211 | HSD17B10 and HADHA and HADH | 10231530, 10329704, 1550553, 1651711, 7150615, 8188243, 8687463, 9553139, 8687463
MAR03153 | 3-oxooctanoyl-CoA + CoA -> acetyl-CoA + hexanoyl-CoA | mitochondria | 2.3.1.16, 1.1.1.211 | HADHA and HADHB and ACAA2 | 1121274, 1679347, 3194209, 6378901, 8241273, 1550553
MAR03156 | FAD + hexanoyl-CoA -> (2E)-hexenoyl-CoA + FADH2 | mitochondria | 1.3.8.5 | ACADSB | 13295225, 3597357 Closed in the default model.
MAR03157 | (2E)-hexenoyl-CoA + H2O -> (S)-hydroxyhexanoyl-CoA | mitochondria | 4.2.1.17 | HADHA and EHHADH and ECHS1 | 8012501, 8188243, 13295248
MAR03158 | (S)-hydroxyhexanoyl-CoA + NAD+ -> 3-oxohexanoyl-CoA + H+ + NADH | mitochondria | 1.1.1.35, 1.1.1.211 | HSD17B10 and HADHA and HADH | 10231530, 10329704, 1550553, 1651711, 7150615, 8188243, 8687463, 9553139, 8687463
MAR03160 | 3-oxohexanoyl-CoA + CoA -> acetyl-CoA + butyryl-CoA | mitochondria | 2.3.1.16, 1.1.1.211 | HADHA and HADHB and ACAA2 | 10806397, 1121274, 1679347, 1735445, 1979337, 2048733, 3194209, 6378901, 8241273, 1550553
MAR03398 | (9E)-tetradecenoyl-CoA + 6 CoA + 5 FAD + 6 H2O + 6 NAD+ -> 7 acetyl-CoA + 5 FADH2 + 6 H+ + 6 NADH | mitochondria | 4.2.1.17, 1.1.1.35, 1.1.1.211, 1.3.8.7, 1.3.8.8, 1.3.8.9, 2.3.1.16 | ACAA1 or HSD17B10 or ACADVL or HADHA or ACADL or ACADM or ECHS1 or HADHB or HADH or ACAA2 or ACAD9 | - Closed in the default model.
MAR03406 | (13Z)-octadecenoyl-CoA + 8 CoA + 7 FAD + 8 H2O + 8 NAD+ -> 9 acetyl-CoA + 7 FADH2 + 8 H+ + 8 NADH | mitochondria | 4.2.1.17, 1.1.1.35, 1.1.1.211, 1.3.8.7, 1.3.8.8, 1.3.8.9, 2.3.1.16 | ACAA1 or HSD17B10 or ACADVL or HADHA or ACADL or ACADM or ECHS1 or HADHB or HADH or ACAA2 or ACAD9 | - Closed in the default model.
MAR03407 | (9E)-octadecenoyl-CoA + 8 CoA + 7 FAD + 8 H2O + 8 NAD+ -> 9 acetyl-CoA + 7 FADH2 + 8 H+ + 8 NADH | mitochondria | 4.2.1.17, 1.1.1.35, 1.1.1.211, 1.3.8.7, 1.3.8.8, 1.3.8.9, 2.3.1.16 | ACAA1 or HSD17B10 or ACADVL or HADHA or ACADL or ACADM or ECHS1 or HADHB or HADH or ACAA2 or ACAD9 | - Closed in the default model.
MAR03408 | (7Z)-octadecenoyl-CoA + 8 CoA + 7 FAD + 8 H2O + 8 NAD+ -> 9 acetyl-CoA + 7 FADH2 + 8 H+ + 8 NADH | mitochondria | 4.2.1.17, 1.1.1.35, 1.1.1.211, 1.3.8.7, 1.3.8.8, 1.3.8.9, 2.3.1.16 | ACAA1 or HSD17B10 or ACADVL or HADHA or ACADL or ACADM or ECHS1 or HADHB or HADH or ACAA2 or ACAD9 | - Closed in the default model.
MAR03409 | (6Z,9Z)-octadecadienoyl-CoA + 8 CoA + 6 FAD + 8 H2O + 8 NAD+ -> 9 acetyl-CoA + 6 FADH2 + 8 H+ + 8 NADH | mitochondria | 4.2.1.17, 1.1.1.35, 1.1.1.211, 1.3.8.7, 1.3.8.8, 1.3.8.9, 2.3.1.16 | ACAA1 or HSD17B10 or ACADVL or HADHA or ACADL or ACADM or ECHS1 or HADHB or HADH or ACAA2 or ACAD9 | - Closed in the default model.
MAR03411 | 9-eicosenoyl-CoA + 9 CoA + 8 FAD + 9 H2O + 9 NAD+ -> 10 acetyl-CoA + 8 FADH2 + 9 H+ + 9 NADH | mitochondria | 4.2.1.17, 1.1.1.35, 1.1.1.211, 1.3.8.7, 1.3.8.8, 1.3.8.9, 2.3.1.16 | ACAA1 or HSD17B10 or ACADVL or HADHA or ACADL or ACADM or ECHS1 or HADHB or HADH or ACAA2 or ACAD9 | - Closed in the default model.
MAR03413 | (8Z,11Z)-eicosadienoyl-CoA + 9 CoA + 7 FAD + 9 H2O + 9 NAD+ -> 10 acetyl-CoA + 7 FADH2 + 9 H+ + 9 NADH | mitochondria | 4.2.1.17, 1.1.1.35, 1.1.1.211, 1.3.8.7, 1.3.8.8, 1.3.8.9, 2.3.1.16 | ACAA1 or HSD17B10 or ACADVL or HADHA or ACADL or ACADM or ECHS1 or HADHB or HADH or ACAA2 or ACAD9 | - Closed in the default model.
MAR03414 | (5Z,8Z,11Z)-eicosatrienoyl-CoA + 9 CoA + 6 FAD + 9 H2O + 9 NAD+ -> 10 acetyl-CoA + 6 FADH2 + 9 H+ + 9 NADH | mitochondria | 4.2.1.17, 1.1.1.35, 1.1.1.211, 1.3.8.7, 1.3.8.8, 1.3.8.9, 2.3.1.16 | ACAA1 or HSD17B10 or ACADVL or HADHA or ACADL or ACADM or ECHS1 or HADHB or HADH or ACAA2 or ACAD9 | - Closed in the default model.
MAR03416 | (11Z)-docosenoyl-CoA + 10 CoA + 9 FAD + 10 H2O + 10 NAD+ -> 11 acetyl-CoA + 9 FADH2 + 10 H+ + 10 NADH | mitochondria | 4.2.1.17, 1.1.1.35, 1.1.1.211, 1.3.8.7, 1.3.8.8, 1.3.8.9, 2.3.1.16 | ACAA1 or HSD17B10 or ACADVL or HADHA or ACADL or ACADM or ECHS1 or HADHB or HADH or ACAA2 or ACAD9 | - Closed in the default model.
MAR03421 | (7Z,10Z,13Z,16Z)-docosatetraenoyl-CoA + 10 CoA + 6 FAD + 10 H2O + 10 NAD+ -> 11 acetyl-CoA + 6 FADH2 + 10 H+ + 10 NADH | mitochondria | 4.2.1.17, 1.1.1.35, 1.1.1.211, 1.3.8.7, 1.3.8.8, 1.3.8.9, 2.3.1.16 | ACAA1 or HSD17B10 or ACADVL or HADHA or ACADL or ACADM or ECHS1 or HADHB or HADH or ACAA2 or ACAD9 | - Closed in the default model.
MAR03422 | (4Z,7Z,10Z,13Z,16Z)-docosapentaenoyl-CoA + 10 CoA + 5 FAD + 10 H2O + 10 NAD+ -> 11 acetyl-CoA + 5 FADH2 + 10 H+ + 10 NADH | mitochondria | 4.2.1.17, 1.1.1.35, 1.1.1.211, 1.3.8.7, 1.3.8.8, 1.3.8.9, 2.3.1.16 | ACAA1 or HSD17B10 or ACADVL or HADHA or ACADL or ACADM or ECHS1 or HADHB or HADH or ACAA2 or ACAD9 | - Closed in the default model.
MAR03423 | (11Z,14Z)-eicosadienoyl-CoA + 9 CoA + 7 FAD + 9 H2O + 9 NAD+ -> 10 acetyl-CoA + 7 FADH2 + 9 H+ + 9 NADH | mitochondria | 4.2.1.17, 1.1.1.35, 1.1.1.211, 1.3.8.7, 1.3.8.8, 1.3.8.9, 2.3.1.16 | ACAA1 or HSD17B10 or ACADVL or HADHA or ACADL or ACADM or ECHS1 or HADHB or HADH or ACAA2 or ACAD9 | - Closed in the default model.
MAR03424 | (13Z,16Z)-docosadienoyl-CoA + 10 CoA + 8 FAD + 10 H2O + 10 NAD+ -> 11 acetyl-CoA + 8 FADH2 + 10 H+ + 10 NADH | mitochondria | 4.2.1.17, 1.1.1.35, 1.1.1.211, 1.3.8.7, 1.3.8.8, 1.3.8.9, 2.3.1.16 | ACAA1 or HSD17B10 or ACADVL or HADHA or ACADL or ACADM or ECHS1 or HADHB or HADH or ACAA2 or ACAD9 | - Closed in the default model.
MAR03425 | 10,13,16-docosatrienoyl-CoA + 10 CoA + 7 FAD + 10 H2O + 10 NAD+ -> 11 acetyl-CoA + 7 FADH2 + 10 H+ + 10 NADH | mitochondria | 4.2.1.17, 1.1.1.35, 1.1.1.211, 1.3.8.7, 1.3.8.8, 1.3.8.9, 2.3.1.16 | ACAA1 or HSD17B10 or ACADVL or HADHA or ACADL or ACADM or ECHS1 or HADHB or HADH or ACAA2 or ACAD9 | - Closed in the default model.
MAR03426 | 8 CoA + 5 FAD + 8 H2O + linolenoyl-CoA + 8 NAD+ -> 9 acetyl-CoA + 5 FADH2 + 8 H+ + 8 NADH | mitochondria | 4.2.1.17, 1.1.1.35, 1.1.1.211, 1.3.8.7, 1.3.8.8, 1.3.8.9, 2.3.1.16 | ACAA1 or HSD17B10 or ACADVL or HADHA or ACADL or ACADM or ECHS1 or HADHB or HADH or ACAA2 or ACAD9 | - Closed in the default model.
MAR09719 | (6Z,9Z,12Z,15Z)-octadecatetraenoyl-CoA + 8 CoA + 4 FAD + 8 H2O + 8 NAD+ -> 9 acetyl-CoA + 4 FADH2 + 8 H+ + 8 NADH | mitochondria | 4.2.1.17, 1.1.1.35, 1.1.1.211, 1.3.8.7, 1.3.8.8, 1.3.8.9, 2.3.1.16 | ACAA1 or HSD17B10 or ACADVL or HADHA or ACADL or ACADM or ECHS1 or HADHB or HADH or ACAA2 or ACAD9 | - Closed in the default model.
MAR03427 | (8Z,11Z,14Z,17Z)-eicosatetraenoyl-CoA + 9 CoA + 5 FAD + 9 H2O + 9 NAD+ -> 10 acetyl-CoA + 5 FADH2 + 9 H+ + 9 NADH | mitochondria | 4.2.1.17, 1.1.1.35, 1.1.1.211, 1.3.8.7, 1.3.8.8, 1.3.8.9, 2.3.1.16 | ACAA1 or HSD17B10 or ACADVL or HADHA or ACADL or ACADM or ECHS1 or HADHB or HADH or ACAA2 or ACAD9 | - Closed in the default model.
MAR03428 | (5Z,8Z,11Z,14Z,17Z)-eicosapentaenoyl-CoA + 9 CoA + 4 FAD + 9 H2O + 9 NAD+ -> 10 acetyl-CoA + 4 FADH2 + 9 H+ + 9 NADH | mitochondria | 4.2.1.17, 1.1.1.35, 1.1.1.211, 1.3.8.7, 1.3.8.8, 1.3.8.9, 2.3.1.16 | ACAA1 or HSD17B10 or ACADVL or HADHA or ACADL or ACADM or ECHS1 or HADHB or HADH or ACAA2 or ACAD9 | - Closed in the default model.
MAR03429 | (7Z,10Z,13Z,16Z,19Z)-docosapentaenoyl-CoA + 10 CoA + 5 FAD + 10 H2O + 10 NAD+ -> 11 acetyl-CoA + 5 FADH2 + 10 H+ + 10 NADH | mitochondria | 4.2.1.17, 1.1.1.35, 1.1.1.211, 1.3.8.7, 1.3.8.8, 1.3.8.9, 2.3.1.16 | ACAA1 or HSD17B10 or ACADVL or HADHA or ACADL or ACADM or ECHS1 or HADHB or HADH or ACAA2 or ACAD9 | - Closed in the default model.
MAR03430 | (4Z,7Z,10Z,13Z,16Z,19Z)-docosahexaenoyl-CoA + 10 CoA + 4 FAD + 10 H2O + 10 NAD+ -> 11 acetyl-CoA + 4 FADH2 + 10 H+ + 10 NADH | mitochondria | 4.2.1.17, 1.1.1.35, 1.1.1.211, 1.3.8.7, 1.3.8.8, 1.3.8.9, 2.3.1.16 | ACAA1 or HSD17B10 or ACADVL or HADHA or ACADL or ACADM or ECHS1 or HADHB or HADH or ACAA2 or ACAD9 | - Closed in the default model.
MAR03431 | (11Z,14Z,17Z)-eicosatrienoyl-CoA + 9 CoA + 6 FAD + 9 H2O + 9 NAD+ -> 10 acetyl-CoA + 6 FADH2 + 9 H+ + 9 NADH | mitochondria | 4.2.1.17, 1.1.1.35, 1.1.1.211, 1.3.8.7, 1.3.8.8, 1.3.8.9, 2.3.1.16 | ACAA1 or HSD17B10 or ACADVL or HADHA or ACADL or ACADM or ECHS1 or HADHB or HADH or ACAA2 or ACAD9 | - Closed in the default model.
MAR03432 | 13,16,19-docosatrienoyl-CoA + 10 CoA + 7 FAD + 10 H2O + 10 NAD+ -> 11 acetyl-CoA + 7 FADH2 + 10 H+ + 10 NADH | mitochondria | 4.2.1.17, 1.1.1.35, 1.1.1.211, 1.3.8.7, 1.3.8.8, 1.3.8.9, 2.3.1.16 | ACAA1 or HSD17B10 or ACADVL or HADHA or ACADL or ACADM or ECHS1 or HADHB or HADH or ACAA2 or ACAD9 | - Closed in the default model.
MAR03433 | 10,13,16,19-docosatetraenoyl-CoA + 10 CoA + 6 FAD + 10 H2O + 10 NAD+ -> 11 acetyl-CoA + 6 FADH2 + 10 H+ + 10 NADH | mitochondria | 4.2.1.17, 1.1.1.35, 1.1.1.211, 1.3.8.7, 1.3.8.8, 1.3.8.9, 2.3.1.16 | ACAA1 or HSD17B10 or ACADVL or HADHA or ACADL or ACADM or ECHS1 or HADHB or HADH or ACAA2 or ACAD9 | - Closed in the default model.